Glycolysis/gluconeogenesis in Mycobacterium abscessus 5S 1215
Subsystem of AGORA2 Mycobacterium abscessus 5S 1215, a genome-scale metabolic model of Mycobacterium abscessus 5S 1215, version 2.01. It holds 23 reactions and 39 genes.
Reactions are grouped by the subsystem they have in other AGORA2 strains.

reaction | equation | compartment | EC | gene rule | PMID
alcohol dehydrogenase (ethanol) | Ethanol + NAD+ ⇌ Acetaldehyde + H+ + NADH | cytoplasm | 1.1.1.1, 1.1.1.71 | HJ84_RS00870 or HJ84_RS12370 or HJ84_RS23000 or HJ84_RS07350 or HJ84_RS06545 | -
Aldehyde Dehydrogenase (Acetaldehyde, NAD) | Acetaldehyde + H2O + NAD+ → Acetate + 2 H+ + NADH | cytoplasm | 1.2.1.3, 1.2.1.5 | HJ84_RS06325 or HJ84_RS06610 or HJ84_RS08450 or HJ84_RS06910 or HJ84_RS00820 or HJ84_RS16405 or HJ84_RS00260 or HJ84_RS15415 or HJ84_RS02275 or HJ84_RS02855 | -
Acetyl Coenzyme A Synthetase | Acetate + ATP + CoA → Acetyl-CoA + AMP + Diphosphate | cytoplasm | 6.2.1.1 | HJ84_RS24520 | -
Enolase | D-Glycerate 2-phosphate ⇌ H2O + Phosphoenolpyruvate | cytoplasm | 4.2.1.11 | 1001734.3.1883_3.peg or 1001734.3.21_3.peg | -
glucose-1-phosphate adenylyltransferase | ATP + D-Glucose 1-phosphate + H+ → ADP alpha-D-glucoside(2-) + Diphosphate | cytoplasm | 2.7.7.27 | HJ84_RS17045 and unknown gene | -
pyruvate dehydrogenase (dihydrolipoamide dehydrogenase) | dihydrolipoamide + NAD+ → H+ + lipoamide + NADH | cytoplasm | 1.8.1.4 | HJ84_RS10790 or HJ84_RS08485 | -
Phosphoenolpyruvate Carboxykinase (GTP) | GTP + Oxaloacetate → CO2 + GDP + Phosphoenolpyruvate | cytoplasm | 4.1.1.32 | 1001734.3.3804_21.peg or 1001734.3.445_21.peg | -
Phosphofructokinase | ATP + D-Tagatose 6-phosphate → ADP + H+ + D-Tagatose 1,6-biphosphate | cytoplasm | 2.7.1.11 | HJ84_RS12700 | -
Phosphoglycerate Mutase | D-Glycerate 2-phosphate ⇌ 3-Phospho-D-glycerate | cytoplasm | 5.4.2.1, 5.4.2.11, 5.4.2.12 | 1001734.3.3386_33.peg or 1001734.3.700_33.peg | -
Phosphoglycerate Kinase | 3-Phospho-D-glycerate + ATP ⇌ 3-Phospho-D-glyceroyl phosphate + ADP | cytoplasm | 2.7.2.3 | 1001734.3.4616_30.peg | -
Acylphosphatase | 3-Phospho-D-glyceroyl phosphate + H2O → 3-Phospho-D-glycerate + H+ + phosphate | cytoplasm | 3.6.1.7 | HJ84_RS26555 | -
Glyceraldehyde-3-Phosphate Dehydrogenase | Glyceraldehyde 3-phosphate + NAD+ + phosphate ⇌ 3-Phospho-D-glyceroyl phosphate + H+ + NADH | cytoplasm | 1.2.1.12, 1.2.1.59 | 1001734.3.4617_11.peg | -
Phosphoglucomutase | D-Glucose 1-phosphate ⇌ D-Glucose 6-phosphate | cytoplasm | 5.4.2.2, 5.4.2.5, 5.4.2.8 | HJ84_RS11755 | -
alpha-D-Glucose 6-phosphate ketol-isomerase | D-Glucose 6-phosphate ⇌ beta-D-glucose 6-phosphate | cytoplasm | 5.3.1.9 | HJ84_RS15605 | -
beta-D-Glucose 6-phosphate ketol-isomerase | beta-D-glucose 6-phosphate ⇌ D-Fructose 6-phosphate | cytoplasm | 5.3.1.9 | HJ84_RS15605 | -
Phosphofructokinase | ATP + D-Fructose 6-phosphate → ADP + D-Fructose 1,6-bisphosphate + H+ | cytoplasm | 2.7.1.11 | 1001734.3.2596_22.peg | -
Fructose-Bisphosphate Aldolase | D-Fructose 1,6-bisphosphate ⇌ Dihydroxyacetone phosphate + Glyceraldehyde 3-phosphate | cytoplasm | 4.1.2.13 | 1001734.3.3606_5.peg | -
Triose-Phosphate Isomerase | Dihydroxyacetone phosphate ⇌ Glyceraldehyde 3-phosphate | cytoplasm | 5.3.1.1 | 1001734.3.4615_45.peg | -
Fructose-Bisphosphatase | D-Fructose 1,6-bisphosphate + H2O → D-Fructose 6-phosphate + phosphate | cytoplasm | 3.1.3.11 | 1001734.3.1786_10.peg | -
Glucose-6-Phosphate Isomerase | D-Glucose 6-phosphate ⇌ D-Fructose 6-phosphate | cytoplasm | 5.3.1.9 | 1001734.3.1981_27.peg | -
Pyruvate,phosphate dikinase. | ATP + phosphate + Pyruvate → AMP + H+ + Phosphoenolpyruvate + Diphosphate | cytoplasm | 2.7.9.1 | HJ84_RS01150 or HJ84_RS01145 | -
phosphoenolpyruvate synthase | ATP + H2O + Pyruvate → AMP + 2 H+ + Phosphoenolpyruvate + phosphate | cytoplasm | 2.7.9.2 | HJ84_RS01160 | -
D-Glyceraldehyde:NAD+ Oxidoreductase Ec:1.2.1.3 | D-Glyceraldehyde + H2O + NAD+ ⇌ D-glycerate + 2 H+ + NADH | cytoplasm | 1.2.1.3 | HJ84_RS06325 or HJ84_RS00820 or HJ84_RS06910 or HJ84_RS08450 or HJ84_RS06610 or HJ84_RS02275 or HJ84_RS00260 or HJ84_RS15415 or HJ84_RS16405 or HJ84_RS02855 | -